Fructose and mannose metabolism in Homo sapiens
Subsystem of recon3d_qflux_pre190612 (kemplab/FBA-pipeline), a genome-scale metabolic model of Homo sapiens. It holds 28 reactions and 36 genes.

1. Fucokinase, EC 2.7.1.52
   ATP + L-Fucose → H+ + ADP + L-Fucose 1-Phosphate  (cytosol)
   Genes: FCSK
   Note: kh 1/6/03 NCD

2. Fucose-1-Phosphate Guanylyltransferase, EC 2.7.7.30
   H+ + GTP + L-Fucose 1-Phosphate ⇌ Diphosphate + Guanosine-5'-Diphosphate-L-Fucose  (cytosol)
   Genes: (TNNI3K) or (FPGT)

3. Hexokinase (D-Mannose:ATP), EC 2.7.1.7
   ATP + D-Mannose → H+ + ADP + D-Mannose 6-Phosphate  (cytosol)
   Genes: (GCK) or (HK1) or (HK2) or (HK3) or (HKDC1)
   Evidence: PMID 4557975
   Note: D-Glucose, D-mannose, D-fructose, sorbitol and D-glucosamine can act as acceptors; ITP and dATP can act as donors. The liver isoenzyme has sometimes been called glucokinase. also active in ecoli PMID: 4557975

4. Mannose-6-Phosphate Isomerase, EC 5.3.1.8
   D-Mannose 6-Phosphate ⇌ D-Fructose 6-Phosphate  (cytosol)
   Genes: MPI

5. 6-Phosphofructo-2-Kinase, EC 2.7.1.105
   ATP + D-Fructose 6-Phosphate → H+ + ADP + Beta-D-Fructofuranose 2,6-Bisphosphate  (cytosol)
   Genes: (PFKFB1) or (PFKFB2) or (PFKFB3) or (PFKFB4)

6. Fructose-2, 6-Bisphosphate 2-Phosphatase, EC 3.1.3.46
   H2O + Beta-D-Fructofuranose 2,6-Bisphosphate → Orthophosphate + D-Fructose 6-Phosphate  (cytosol)
   Genes: (FBP1) or (PFKFB1) or (PFKFB2) or (PFKFB3) or (PFKFB4) or (FBP2)

7. UTP:D-Fructose-6-Phosphate 1-Phosphotransferase, EC 2.7.1.11
   Uridine-5'-TrIphosphate + D-Fructose 6-Phosphate → H+ + Uridine Diphosphate + D-Fructose 1,6-Bisphosphate  (cytosol)
   Genes: PFKL

8. Phosphomannomutase, EC 5.4.2.8
   D-Mannose 1-Phosphate ⇌ D-Mannose 6-Phosphate  (cytosol)
   Genes: (PMM1) or (PMM2) or (PGM2)

9. GTP:Alpha-D-Mannose-1-Phosphate Guanylyltransferase, EC 2.7.7.13
   H+ + GTP + D-Mannose 1-Phosphate → Diphosphate + Guanosine-Diphosphate-Alpha-D-Mannose  (cytosol)
   Genes: (GMPPB) or (GMPPA)

10. GDP-D-Mannose Dehydratase, EC 4.2.1.47
   Guanosine-Diphosphate-Alpha-D-Mannose → H2O + Guanosine-5'-Diphosphate-4-Dehydro-6-Deoxy-Alpha-D-Mannose  (cytosol)
   Genes: GMDS

11. GDP-L-Fucose Synthase, EC 1.1.1.271
   H+ + NADPH + Guanosine-5'-Diphosphate-4-Dehydro-6-Deoxy-Alpha-D-Mannose → NADP+ + Guanosine-5'-Diphosphate-L-Fucose  (cytosol)
   Genes: GFUS
   Note: Both human and Escherichia coli enzymes can use NADH in place of  NADPH to a slight extent. IT

12. Hexokinase, EC 2.7.1.1
   D-Mannose + Iinosine-5'-Triphosphate → H+ + Inosine-5'-Diphosphate + D-Mannose 6-Phosphate  (cytosol)
   Genes: (HK1) or (HK2) or (HK3)

13. Hexokinase, EC 2.7.1.1
   D-Mannose + Deoxyadenosine Triphosphate → H+ + D-Mannose 6-Phosphate + Deoxyadenosine Diphosphate  (cytosol)
   Genes: (HK1) or (HK2) or (HK3)

14. RE0864, EC 3.1.2.2
   ATP + 1-Deoxy-1-(N6-Lysino)-D-Fructose ⇌ H+ + ADP + Fructoselysine 3-Phosphate  (cytosol)

15. RE0875, EC 3.1.2.2
   ATP + Fructoseglycine ⇌ H+ + ADP + Fructoseglycine Ketone 3-Phosphate  (cytosol)

16. RE1508, EC 3.1.6.2
   ATP + D-Mannose 1-Phosphate ⇌ H+ + ADP + D-Mannose 1,6-Bisphosphate  (cytosol)

17. Mannose-1-Phosphate Guanylyltransferase (GDP), EC 2.7.7.22
   H+ + GDP + D-Mannose 1-Phosphate → Orthophosphate + Guanosine-Diphosphate-Alpha-D-Mannose  (cytosol)
   Genes: (GMPPB) or (GMPPA)

18. Ketohexokinase, EC 2.7.1.3
   ATP + D-Fructose → H+ + ADP + D-Fructose 1-Phosphate  (cytosol)
   Genes: KHK

19. D-Fructose 1-Phosphate D-Glyceraldehyde-3-Phosphate-Lyase, EC 4.1.2.13
   D-Fructose 1-Phosphate ⇌ Dihydroxyacetone Phosphate + D-Glyceraldehyde  (cytosol)
   Genes: (ALDOA) or (ALDOB) or (ALDOC)

20. Triokinase, EC 2.7.1.28
   ATP + D-Glyceraldehyde → H+ + ADP + Glyceraldehyde 3-Phosphate  (cytosol)

21. D-Sorbitol Dehydrogenase (D-Fructose Producing), EC 1.1.1.14
   NAD+ + D-Sorbitol → H+ + NADH + D-Fructose  (cytosol)
   Genes: SORD

22. Hexokinase, EC 2.7.1.1
   Iinosine-5'-Triphosphate + D-Fructose → H+ + Inosine-5'-Diphosphate + D-Fructose 6-Phosphate  (cytosol)
   Genes: (HK1) or (HK2) or (HK3)

23. Hexokinase, EC 2.7.1.1
   Deoxyadenosine Triphosphate + D-Fructose → H+ + Deoxyadenosine Diphosphate + D-Fructose 6-Phosphate  (cytosol)
   Genes: (HK1) or (HK2) or (HK3)

24. Hexokinase (D-Fructose:ATP), EC 2.7.1.1
   ATP + D-Fructose → H+ + ADP + D-Fructose 6-Phosphate  (cytosol)
   Genes: (GCK) or (HK1) or (HK2) or (HK3) or (HKDC1)
   Note: D-Glucose, D-mannose, D-fructose, sorbitol and D-glucosamine can act as acceptors; ITP and dATP can act as donors. The liver isoenzyme has sometimes been called glucokinase. Same as 2.7.1.4

25. HMR_4318, EC 2.7.1.-
   ATP + D-Fructose → H+ + ADP + Fructose-3-Phosphate  (cytosol)
   Genes: (FGGY) or (FN3K) or (FN3KRP) or (NOL9) or (FAM20B)

26. D-Sorbitol Reductase, EC 1.1.1.21
   H+ + NADPH + D-Glucose → NADP+ + D-Sorbitol  (cytosol)
   Genes: (AKR1A1) or (AKR1B1) or (AKR7A2)

27. Aldehyde Reductase, EC 1.1.1.21
   NAD+ + D-Sorbitol ⇌ H+ + NADH + D-Glucose  (cytosol)
   Note: IT - fixed proton

28. RE2782, EC 2.3.1.65
   ATP + D-Sorbitol ⇌ H+ + ADP + Sorbitol 3-Phosphate  (cytosol)